Path2Models BMID000000141985: Peptidoglycan biosynthesis
Organism: Actinobacillus pleuropneumoniae serotype 3 (strain JL03)
13 reactions and 18 genes.
The model assigns no subsystems; reactions are grouped by the KEGG pathway of their KEGG reaction, so a group may be only a fragment of its pathway. Arrows are two-way because the pipeline did not curate directions.

- H(+) + UDP-N-acetylmuramoyl-L-alanyl-D-glutamyl-6-carboxy-L-lysyl-D-alanyl-D-alanine + ADP + phosphate <=> UDP-N-acetylmuramoyl-L-alanyl-D-gamma-glutamyl-meso-2,6-diaminoheptanedioate(4-) + ATP + D-alanyl-D-alanine in the intracellular. UDP-N-acetylmuramoyl-L-alanyl-D-glutamyl-meso-2,6-diaminoheptanedioate:D-alanyl-D-alanine ligase(ADP-forming) (EC 6.3.2.10, 6.3.2.15), encoded by APJL_0015 or MetaCyc_GIX7_15_MONOMER.
- H(+) + D-alanyl-D-alanine + ADP + phosphate <=> 2 D-alanine zwitterion + ATP in the intracellular. D-alanine:D-alanine ligase (ADP-forming) (EC 6.3.2.4), encoded by APJL_0021 or MetaCyc_GIX7_21_MONOMER.
- H(+) + ADP + UDP-N-acetyl-alpha-D-muramoyl-L-alanyl-gamma-D-glutamyl-L-lysyl-D-alanyl-D-alanine + phosphate <=> ATP + D-alanyl-D-alanine + UDP-N-acetylmuramoyl-L-alanyl-D-gamma-glutamyl-L-lysine(3-) in the intracellular. UDP-N-acetylmuramoyl-L-alanyl-D-glutamyl-L-lysine:alanyl-D-alanine ligase (ADP-forming) (EC 6.3.2.10), encoded by APJL_0015.
- H(+) + UDP-N-acetylmuramoyl-L-alanyl-D-gamma-glutamyl-meso-2,6-diaminoheptanedioate(4-) + ADP + phosphate <=> ATP + meso-2,6-diaminopimelic acid dizwitterion + UDP-N-acetylmuramoyl-L-alanyl-D-glutamate(4-) in the intracellular. UDP-N-acetylmuramoyl-L-alanyl-D-glutamate:(L)-meso-2,6-diaminoheptanedioate gamma-ligase (ADP-forming) (EC 6.3.2.13), encoded by APJL_0014 or MetaCyc_GIX7_14_MONOMER.
- H(+) + ADP + phosphate + UDP-N-acetylmuramoyl-L-alanyl-D-glutamate(4-) <=> UDP-N-acetylmuramoyl-L-alaninate(3-) + ATP + D-glutamate in the intracellular. UDP-N-acetylmuramoyl-L-alanine:D-glutamate ligase(ADP-forming) (EC 6.3.2.9), encoded by APJL_0017 or MetaCyc_GIX7_17_MONOMER.
- H(+) + UDP-N-acetylmuramoyl-L-alaninate(3-) + ADP + phosphate <=> ATP + L-alanine zwitterion + UDP-N-acetyl-alpha-D-muramate in the intracellular. UDP-N-acetylmuramate:L-alanine ligase (ADP-forming) (EC 6.3.2.8), encoded by APJL_0020 or MetaCyc_GIX7_20_MONOMER.
- H(+) + NADH(2-) + UDP-N-acetyl-3-O-(1-carboxylatovinyl)-alpha-D-glucosamine <=> UDP-N-acetyl-alpha-D-muramate + NAD(+) in the intracellular. UDP-N-acetylmuramate:NADP+ oxidoreductase (EC 1.1.1.158), encoded by APJL_1893.
- H(+) + UDP-N-acetyl-3-O-(1-carboxylatovinyl)-alpha-D-glucosamine + NADPH <=> NADP(+) + UDP-N-acetyl-alpha-D-muramate in the intracellular. UDP-N-acetylmuramate:NADP+ oxidoreductase (EC 1.1.1.158), encoded by APJL_1893 or MetaCyc_GIX7_1944_MONOMER.
- H(+) + undecaprenyldiphosphonato-N-acetyl-(N-acetylglucosaminyl)muramoyl-L-alanyl-gamma-D-glutamyl-L-lysyl-D-alanyl-D-alanine + UDP <=> undecaprenyldiphosphonato-N-acetylmuramoyl-L-alanyl-D-gamma-glutamyl-L-lysyl-D-alanyl-D-alanine + UDP-N-acetyl-alpha-D-glucosamine(2-) in the intracellular. UDP-N-acetyl-D-glucosamine:N-acetyl-alpha-D-muramyl(oyl-L-Ala-gamma-D-Glu-L-Lys-D-Ala-D-Ala)-diphosphoundecaprenol 4-beta-N-acetylglucosaminlytransferase (EC 2.4.1.227), encoded by APJL_0019 or MetaCyc_GIX7_19_MONOMER.
- undecaprenyldiphosphonato-N-acetylmuramoyl-L-alanyl-D-gamma-glutamyl-L-lysyl-D-alanyl-D-alanine + UMP(2-) <=> UDP-N-acetyl-alpha-D-muramoyl-L-alanyl-gamma-D-glutamyl-L-lysyl-D-alanyl-D-alanine + ditrans,octacis-undecaprenyl phosphate in the intracellular. UDPMurAc(oyl-L-Ala-D-gamma-Glu-L-Lys-D-Ala-D-Ala):undecaprenyl-phosphate phospho-N-acetylmuramoyl-pentapeptide-transferase (EC 2.7.8.13), encoded by APJL_0016.
- UDP-N-acetylmuramoyl-L-alanyl-D-glutamyl-6-carboxy-L-lysyl-D-alanyl-D-alanine + ditrans,octacis-undecaprenyl phosphate <=> N-acetylmuramoyl-L-alanyl-D-glutamyl-meso-2,6-diaminopimelyl-D-alanyl-D-alanine-diphosphoundecaprenol + UMP(2-) in the intracellular. UDP-N-acetylmuramoyl-L-alanyl-gamma-D-glutamyl-meso-2,6-diaminopimeloyl-D-alanyl-D-alanine:undecaprenyl-phosphate phospho-N-acetylmuramoyl-pentapeptide-transferase (EC 2.7.8.13), encoded by APJL_0016 or MetaCyc_GIX7_16_MONOMER.
- H(+) + N-acetylmuramoyl-L-alanyl-D-glutamyl-meso-2,6-diaminopimelyl-D-alanyl-D-alanine-diphosphoundecaprenyl-N-acetylglucosamine + UDP <=> N-acetylmuramoyl-L-alanyl-D-glutamyl-meso-2,6-diaminopimelyl-D-alanyl-D-alanine-diphosphoundecaprenol + UDP-N-acetyl-alpha-D-glucosamine(2-) in the intracellular. UDP-N-acetyl-D-glucosamine:undecaprenyl-diphospho-N-acetylmuramoyl-L-alanyl-gamma-D-glutamyl-meso-2,6-diaminopimeloyl-D-alanyl-D-alanine 4-beta-N-acetylglucosaminlytransferase (EC 2.4.1.227), encoded by APJL_0019 or MetaCyc_GIX7_19_MONOMER.
- UDP-N-acetyl-alpha-D-glucosamine(2-) + phosphoenolpyruvate <=> UDP-N-acetyl-3-O-(1-carboxylatovinyl)-alpha-D-glucosamine + phosphate in the intracellular. Phosphoenolpyruvate:UDP-N-acetyl-D-glucosamine 1-carboxyvinyl-transferase (EC 2.5.1.7), encoded by APJL_1299 or MetaCyc_GIX7_1306_MONOMER.